Pathway: Biosynthesis of cofactors - Actinomyces sp. HMT 175
KEGG pathway achn01240
Organism: Actinomyces sp. HMT 175 (Prokaryotes > Bacteria > Actinomycetota > Actinomyces)
Derived from the reference map by orthology, which does not show that the pathway is active here.
Only part of this genome's gene assignments is listed here.
Class: Pathway map

[Adenine ribonucleotide biosynthesis, IMP => ADP,ATP (module M00049, complete in this genome)]
(1) IMP => N6-(1,2-Dicarboxyethyl)-AMP. GTP + IMP + L-Aspartate <=> GDP + Orthophosphate + N6-(1,2-Dicarboxyethyl)-AMP (R01135, EC 6.3.4.4). Catalysed by adenylosuccinate synthase: JJJ14_01725.
(2) N6-(1,2-Dicarboxyethyl)-AMP => AMP. N6-(1,2-Dicarboxyethyl)-AMP <=> Fumarate + AMP (R01083, EC 4.3.2.2). Catalysed by adenylosuccinate lyase: purB (JJJ14_00530).
(3) AMP => ADP. Reaction R00127 or R00333.
(4) ADP => ATP. ATP + NDP <=> ADP + Nucleoside triphosphate (R00331, EC 2.7.4.6). Catalysed by nucleoside-diphosphate kinase: ndk (JJJ14_08270).

[Pantothenate biosynthesis, valine/L-aspartate => pantothenate (module M00119, complete in this genome)]
(1) L-Valine <=> 3-Methyl-2-oxobutanoic acid. L-Valine + 2-Oxoglutarate <=> 3-Methyl-2-oxobutanoic acid + L-Glutamate (R01214, EC 2.6.1.42). Catalysed by branched-chain amino acid aminotransferase: JJJ14_04115.
(2) 3-Methyl-2-oxobutanoic acid => 2-Dehydropantoate. 5,10-Methylenetetrahydrofolate + 3-Methyl-2-oxobutanoic acid + H2O <=> Tetrahydrofolate + 2-Dehydropantoate (R01226, EC 2.1.2.11). Catalysed by 3-methyl-2-oxobutanoate hydroxymethyltransferase: panB (JJJ14_07085).
(3) 2-Dehydropantoate => (R)-Pantoate. Reaction R02472.
(4) New starting compound: L-Aspartate => beta-Alanine. Reaction R00489.
(5) (R)-Pantoate + beta-Alanine => Pantothenate. ATP + (R)-Pantoate + beta-Alanine <=> AMP + Diphosphate + Pantothenate (R02473, EC 6.3.2.1). Catalysed by pantoate--beta-alanine ligase: panC (JJJ14_02335).

[Lipoic acid biosynthesis, plants and bacteria, octanoyl-ACP => dihydrolipoyl-E2/H (module M00881, complete in this genome)]
(1) Octanoyl-[acp] => [Lipoyl-carrier protein E2]-N6-octanoyl-L-lysine. Octanoyl-[acp] + Lipoyl-carrier protein E2 <=> [Lipoyl-carrier protein E2]-N6-octanoyl-L-lysine + Acyl-carrier protein (R12427, EC 2.3.1.181). Catalysed by lipoyl(octanoyl) transferase: lipB (JJJ14_07035).
(2) [Lipoyl-carrier protein E2]-N6-octanoyl-L-lysine => Enzyme N6-(dihydrolipoyl)lysine. Reaction R12423.
(3) From the substrate of step 1: Octanoyl-[acp] => [Glycine cleavage system H]-N6-octanoyl-L-lysine. Octanoyl-[acp] + Glycine cleavage system H <=> [Glycine cleavage system H]-N6-octanoyl-L-lysine + Acyl-carrier protein (R12428, EC 2.3.1.181). Catalysed by lipoyl(octanoyl) transferase: lipB.
(4) [Glycine cleavage system H]-N6-octanoyl-L-lysine => Dihydrolipoylprotein. Reaction R12424.

[C1-unit interconversion, prokaryotes (module M00140, partly present)]
(1) Tetrahydrofolate => 5,10-Methylenetetrahydrofolate. 5,10-Methylenetetrahydrofolate + Glycine + H2O <=> Tetrahydrofolate + L-Serine (R00945, EC 2.1.2.1). Catalysed by glycine hydroxymethyltransferase: JJJ14_03655.
(2) 5,10-Methylenetetrahydrofolate <=> 5,10-Methenyltetrahydrofolate. Reaction R01220.
(3) 5,10-Methenyltetrahydrofolate <=> 10-Formyltetrahydrofolate. Reaction R01655.
(4) 10-Formyltetrahydrofolate => Tetrahydrofolate. Tetrahydrofolate + Formate + ATP <=> ADP + Orthophosphate + 10-Formyltetrahydrofolate (R00943, EC 6.3.4.3). Catalysed by formate--tetrahydrofolate ligase: JJJ14_04645.

[Further reactions]
* Uroporphyrinogen III => Precorrin 2. 2 S-Adenosyl-L-methionine + Uroporphyrinogen III <=> 2 S-Adenosyl-L-homocysteine + Precorrin 2 (R03194, EC 2.1.1.107). Catalysed by uroporphyrin-III C-methyltransferase: cobA (JJJ14_08410).
* Isochorismate => 2-Succinyl-5-enolpyruvyl-6-hydroxy-3-cyclohexene-1-carboxylate. Isochorismate + 2-Oxoglutarate <=> 2-Succinyl-5-enolpyruvyl-6-hydroxy-3-cyclohexene-1-carboxylate + CO2 (R08165, EC 2.2.1.9). Catalysed by 2-succinyl-5-enolpyruvyl-6-hydroxy-3-cyclohexene-1-carboxylate synthase: menD (JJJ14_10100).
* 2-Succinylbenzoate => 2-Succinylbenzoyl-CoA. ATP + 2-Succinylbenzoate + CoA <=> AMP + Diphosphate + 2-Succinylbenzoyl-CoA (R04030, EC 6.2.1.26). Catalysed by o-succinylbenzoate---CoA ligase: JJJ14_10260.
* 2-Succinylbenzoyl-CoA => 1,4-Dihydroxy-2-naphthoyl-CoA. 2-Succinylbenzoyl-CoA <=> 1,4-Dihydroxy-2-naphthoyl-CoA + H2O (R07263, EC 4.1.3.36). Catalysed by naphthoate synthase: JJJ14_10210.
* 5-Aminolevulinate => Porphobilinogen. 2 5-Aminolevulinate <=> Porphobilinogen + 2 H2O (R00036, EC 4.2.1.24). Catalysed by porphobilinogen synthase: hemB (JJJ14_01005).
* Porphobilinogen => Hydroxymethylbilane. 4 Porphobilinogen + H2O <=> Hydroxymethylbilane + 4 Ammonia (R00084, EC 2.5.1.61). Catalysed by hydroxymethylbilane synthase: hemC (JJJ14_01015).
* 3-Ketoglutaryl-[acp] methyl ester => 3-Hydroxyglutaryl-[acp] methyl ester. 3-Ketoglutaryl-[acp] methyl ester + NADPH + H+ <=> 3-Hydroxyglutaryl-[acp] methyl ester + NADP+ (R10116, EC 1.1.1.100). Catalysed by 3-oxoacyl-[acyl-carrier protein] reductase: JJJ14_01165.
* 3-Ketopimeloyl-[acp] methyl ester => 3-Hydroxypimeloyl-[acp] methyl ester. 3-Ketopimeloyl-[acp] methyl ester + NADPH + H+ <=> 3-Hydroxypimeloyl-[acp] methyl ester + NADP+ (R10120, EC 1.1.1.100). Catalysed by 3-oxoacyl-[acyl-carrier protein] reductase: JJJ14_01165.
* 2,5-Diamino-6-(5-phospho-D-ribosylamino)pyrimidin-4(3H)-one => 5-Amino-6-(5'-phosphoribosylamino)uracil. 2,5-Diamino-6-(5-phospho-D-ribosylamino)pyrimidin-4(3H)-one + H2O <=> 5-Amino-6-(5'-phosphoribosylamino)uracil + Ammonia (R03459, EC 3.5.4.26). Catalysed by diaminohydroxyphosphoribosylaminopyrimidine deaminase / 5-amino-6-(5-phosphoribosylamino)uracil reductase: ribD (JJJ14_05225).
* 5-Amino-6-(5'-phosphoribosylamino)uracil => 5-Amino-6-(5'-phospho-D-ribitylamino)uracil. 5-Amino-6-(5'-phospho-D-ribitylamino)uracil + NADP+ <=> 5-Amino-6-(5'-phosphoribosylamino)uracil + NADPH + H+ (R03458, EC 1.1.1.193). Catalysed by diaminohydroxyphosphoribosylaminopyrimidine deaminase / 5-amino-6-(5-phosphoribosylamino)uracil reductase: ribD.
* D-Fructose 6-phosphate => D-Mannose 6-phosphate. D-Mannose 6-phosphate <=> D-Fructose 6-phosphate (R00772, EC 5.3.1.8). Catalysed by mannose-6-phosphate isomerase: manA (JJJ14_09625).
* 6-(Hydroxymethyl)-7,8-dihydropterin => Dihydropteroate. 6-(Hydroxymethyl)-7,8-dihydropterin + 4-Aminobenzoate <=> Dihydropteroate + H2O (R03066, EC 2.5.1.15). Catalysed by dihydropteroate synthase: folP (JJJ14_02305).
* 6-Hydroxymethyl-7,8-dihydropterin diphosphate => Dihydropteroate. 6-Hydroxymethyl-7,8-dihydropterin diphosphate + 4-Aminobenzoate <=> Diphosphate + Dihydropteroate (R03067, EC 2.5.1.15). Catalysed by dihydropteroate synthase: folP.
* 2-Oxo-3-hydroxy-4-phosphobutanoate <=> O-Phospho-4-hydroxy-L-threonine. O-Phospho-4-hydroxy-L-threonine + 2-Oxoglutarate <=> 2-Oxo-3-hydroxy-4-phosphobutanoate + L-Glutamate (R05085, EC 2.6.1.52). Catalysed by phosphoserine aminotransferase: serC (JJJ14_12400).
* Pantetheine 4'-phosphate => Dephospho-CoA. ATP + Pantetheine 4'-phosphate <=> Diphosphate + Dephospho-CoA (R03035, EC 2.7.7.3). Catalysed by pantetheine-phosphate adenylyltransferase: coaD (JJJ14_04870).
* L-Glutamine => Carbamoyl phosphate. 2 ATP + L-Glutamine + HCO3- + H2O <=> 2 ADP + Orthophosphate + L-Glutamate + Carbamoyl phosphate (R00575, EC 6.3.5.5). Catalysed by carbamoyl-phosphate synthase large subunit: carB (JJJ14_06605); carbamoyl-phosphate synthase small subunit: carA (JJJ14_06610).
* Orotidine 5'-phosphate => UMP. Orotidine 5'-phosphate <=> UMP + CO2 (R00965, EC 4.1.1.23). Catalysed by orotidine-5'-phosphate decarboxylase: pyrF (JJJ14_06600).
* GTP => (8S)-3',8-Cyclo-7,8-dihydroguanosine 5'-triphosphate. GTP + S-Adenosyl-L-methionine + Reduced acceptor <=> (8S)-3',8-Cyclo-7,8-dihydroguanosine 5'-triphosphate + 5'-Deoxyadenosine + L-Methionine + Acceptor (R09394, EC 4.1.99.22). Catalysed by GTP 3',8-cyclase: moaA (JJJ14_09280).
* (8S)-3',8-Cyclo-7,8-dihydroguanosine 5'-triphosphate => Precursor Z. (8S)-3',8-Cyclo-7,8-dihydroguanosine 5'-triphosphate + H2O <=> Precursor Z + Diphosphate (R11372, EC 4.6.1.17). Catalysed by cyclic pyranopterin monophosphate synthase: moaC (JJJ14_09300).
* UDP <=> UTP. ATP + UDP <=> ADP + UTP (R00156, EC 2.7.4.6). Catalysed by nucleoside-diphosphate kinase: ndk.
* CTP <=> CDP. ATP + CDP <=> ADP + CTP (R00570, EC 2.7.4.6). Catalysed by nucleoside-diphosphate kinase: ndk.
* D-Ribose 5-phosphate + D-Glyceraldehyde 3-phosphate + L-Glutamine => Pyridoxal phosphate. D-Ribose 5-phosphate + D-Glyceraldehyde 3-phosphate + L-Glutamine <=> Pyridoxal phosphate + L-Glutamate + 3 H2O + Orthophosphate (R10089, EC 4.3.3.6). Catalysed by pyridoxal 5'-phosphate synthase pdxS subunit: pdxS (JJJ14_06875); pyridoxal 5'-phosphate synthase pdxT subunit: pdxT (JJJ14_06865).
* GTP => 7,8-Dihydroneopterin 3'-triphosphate. GTP + H2O <=> 7,8-Dihydroneopterin 3'-triphosphate + Formate (R00424, EC 3.5.4.16). Catalysed by GTP cyclohydrolase IA: folE (JJJ14_02265).
* Enzyme N6-(dihydrolipoyl)lysine <=> Enzyme N6-(lipoyl)lysine. Enzyme N6-(dihydrolipoyl)lysine + NAD+ <=> Enzyme N6-(lipoyl)lysine + NADH + H+ (R07618, EC 1.8.1.4). Catalysed by dihydrolipoyl dehydrogenase: lpdA (JJJ14_07000).
* Pyridoxal <=> Pyridoxal phosphate. ATP + Pyridoxal <=> ADP + Pyridoxal phosphate (R00174, EC 2.7.1.35). Catalysed by pyridoxine kinase: thiD (JJJ14_00195).
* Pyridoxine <=> Pyridoxine phosphate. ATP + Pyridoxine <=> ADP + Pyridoxine phosphate (R01909, EC 2.7.1.35). Catalysed by pyridoxine kinase: thiD.

[Modules complete in this genome]
* Adenine ribonucleotide biosynthesis, IMP => ADP,ATP (M00049)
* Pantothenate biosynthesis, valine/L-aspartate => pantothenate (M00119)
* Coenzyme A biosynthesis, pantothenate => CoA (M00120)
* Lipoic acid biosynthesis, plants and bacteria, octanoyl-ACP => dihydrolipoyl-E2/H (M00881)
* Pyridoxal phosphate biosynthesis, R5P + glyceraldehyde-3P + glutamine => pyridoxal-P (M00916)
